sucrose degradation IV (sucrose phosphorylase) in Nostoc punctiforme
Subsystem of Nostoc-punctiforme (paromita98/RECONSTRUCTION-OF-GENOME-SCALE-METABOLIC-MODEL), a genome-scale metabolic model of Nostoc punctiforme. It holds 12 reactions and 1 gene.

reaction | equation | compartment | EC | gene rule | PMID
rxn00547_c0: ATP:D-fructose 6-phosphotransferase | ATP + D-Fructose -> H+ + ADP + D-fructose-6-phosphate | cytosol | 2.7.1.4 | - | -
rxn00558_c0: D-glucose-6-phosphate aldose-ketose-isomerase | D-glucose-6-phosphate <-> D-fructose-6-phosphate | cytosol | 5.3.1.9 | NC_010628_1_4940007_4941527 | -
rxn02380_c0: beta-D-Glucose 6-phosphate ketol-isomerase | beta-D-Glucose 6-phosphate <-> D-fructose-6-phosphate | cytosol | 5.3.1.9 | NC_010628_1_4940007_4941527 | -
rxn00704_c0: alpha-D-Glucose 1-phosphate 1,6-phosphomutase | Glucose-1-phosphate <-> D-glucose-6-phosphate | cytosol | 5.4.2.2, 2.7.5.1 | - | -
rxn01977_c0: alpha-D-Glucose 6-phosphate ketol-isomerase | D-glucose-6-phosphate <-> beta-D-Glucose 6-phosphate | cytosol | 5.3.1.9 | NC_010628_1_4940007_4941527 | -
rxn12204_c0: alpha-D-glucose 1,6-phosphomutase | Glucose-1-phosphate <-> beta-D-Glucose 6-phosphate | cytosol | 5.4.2.2, 2.7.5.1 | - | -
rxn00778_c0: D-Ribose 1,5-phosphomutase | Ribose 1-phosphate <-> ribose-5-phosphate | cytosol | 5.4.2.2, 2.7.5.1 | - | -
rxn02379_c0: alpha-D-Hexose 1-phosphate 1,6-phosphomutase | alpha-D-Hexose 1-phosphate <-> alpha-D-Hexose 6-phosphate | cytosol | 5.4.2.2, 2.7.5.1 | - | -
rxn15081_c0: ATP:D-fructose 6-phosphotransferase | ATP + D-Fructose -> H+ + ADP + 6-O-phosphonato-beta-D-fructofuranose | cytosol | 2.7.1.4 | - | -
rxn15364_c0: alpha-D-Glucose 6-phosphate ketol-isomerase | 6-O-phosphonato-alpha-D-glucopyranose <-> 6-O-phosphonato-beta-D-fructofuranose | cytosol | 5.3.1.9 | NC_010628_1_4940007_4941527 | -
rxn15115_c0: D-Ribose 1,5-phosphomutase | Ribose 1-phosphate <-> alpha-D-Ribose 5-phosphate | cytosol | 5.4.2.2, 2.7.5.1 | - | -
rxn15435_c0: ATP:D-fructose 6-phosphotransferase | ATP + FRUCTOSE -> H+ + ADP + 6-O-phosphonato-beta-D-fructofuranose | cytosol | 2.7.1.4 | - | -